Transport, extracellular in Bacillus cereus AH187 (F4810/72) (part 1 of 2)
Subsystem of AGORA 1.03 Bacillus cereus AH187 (F4810/72), a genome-scale metabolic model of Bacillus cereus AH187 (F4810/72). It holds 192 reactions and 198 genes.

1. 1,2 diacylglycerol transport (extracellular to cytoplasm, n-C18:0) (12DGR180ti)
   1,2-Diacyl-sn-glycerol (dioctadecanoyl, n-C18:0) [extracellular space] => 1,2-Diacyl-sn-glycerol (dioctadecanoyl, n-C18:0) [cytosol]

2. 2-Hydroxyphenylacetate transport in via proton symport reversible (2HYOXPLACt2r)
   2-Hydroxyphenylacetate [extracellular space] + H+ [extracellular space] <=> 2-Hydroxyphenylacetate [cytosol] + H+ [cytosol]

3. Transport of 5-S-Methyl-5-Thioadenosine (5MTAte)
   5-Methylthioadenosine [extracellular space] <=> 5-Methylthioadenosine [cytosol]

4. Transport of 4-Aminobutyrate  via Proton Symport, Reversible (ABUTt2r)
   4-Aminobutanoate [extracellular space] + H+ [extracellular space] <=> 4-Aminobutanoate [cytosol] + H+ [cytosol]
   Genes: 6666666.58844.peg.3942

5. Acetoacetate Transport via Proton Symport (ACACt2)
   acetoacetate [extracellular space] + H+ [extracellular space] <=> acetoacetate [cytosol] + H+ [cytosol]
   Genes: 6666666.58844.peg.3504

6. Acetaldehyde Reversible Transport (ACALDt)
   acetaldehyde [extracellular space] <=> acetaldehyde [cytosol]

7. N-Acetyl-D-glucosamine transport via PEP:Pyr PTS (ACGApts)
   N-acetyl-D-glucosamine [extracellular space] + Phosphoenolpyruvate [cytosol] => N-acetyl-D-glucosamine 6-phosphate(2-) [cytosol] + pyruvate [cytosol]
   Genes: (6666666.58844.peg.801 or 6666666.58844.peg.4342) and 6666666.58844.peg.4340 and (6666666.58844.peg.801 or 6666666.58844.peg.4342)

8. R acetoin diffusion (ACTNdiff)
   (R)-Acetoin [extracellular space] <=> (R)-Acetoin [cytosol]

9. Acetate Reversible Transport via Proton Symport (ACt2r)
   acetate [extracellular space] + H+ [extracellular space] <=> acetate [cytosol] + H+ [cytosol]

10. Adenosine Transport Cnt3 (ADNCNT3tc)
   Adenosine [extracellular space] + H+ [extracellular space] <=> Adenosine [cytosol] + H+ [cytosol]
   Genes: 6666666.58844.peg.5340 or 6666666.58844.peg.5341 or 6666666.58844.peg.653 or 6666666.58844.peg.3206 or 6666666.58844.peg.960 or 6666666.58844.peg.2182 or 6666666.58844.peg.5532

11. L-alanyl-L-aspartate transport via ABC system (ALAASPabc)
   L-alanyl-L-aspartate [extracellular space] + ATP [cytosol] + H2O [cytosol] => ADP [cytosol] + L-alanyl-L-aspartate [cytosol] + H+ [cytosol] + phosphate [cytosol]
   Genes: (6666666.58844.peg.550 or 6666666.58844.peg.1540 or 6666666.58844.peg.514 or 6666666.58844.peg.1016) or (6666666.58844.peg.3076 or 6666666.58844.peg.516 or 6666666.58844.peg.519 or 6666666.58844.peg.3781 or 6666666.58844.peg.3778 or 6666666.58844.peg.2162 or 6666666.58844.peg.520 or 6666666.58844.peg.2321 or 6666666.58844.peg.1543 or 6666666.58844.peg.2131 or 6666666.58844.peg.546 or 6666666.58844.peg.1537 or 6666666.58844.peg.1012 or 6666666.58844.peg.1221 or 6666666.58844.peg.547 or 6666666.58844.peg.3779) or (6666666.58844.peg.1015 or 6666666.58844.peg.515 or 6666666.58844.peg.1541 or 6666666.58844.peg.551) or (6666666.58844.peg.1165 or 6666666.58844.peg.513 or 6666666.58844.peg.1013 or 6666666.58844.peg.1539 or 6666666.58844.peg.549 or 6666666.58844.peg.2675)

12. L-alanyl-L-glutamine transport via ABC system (ALAGLNabc)
   L-alanyl-L-glutamine [extracellular space] + ATP [cytosol] + H2O [cytosol] => ADP [cytosol] + L-alanyl-L-glutamine [cytosol] + H+ [cytosol] + phosphate [cytosol]
   Genes: (6666666.58844.peg.550 or 6666666.58844.peg.1540 or 6666666.58844.peg.514 or 6666666.58844.peg.1016) or (6666666.58844.peg.3076 or 6666666.58844.peg.516 or 6666666.58844.peg.519 or 6666666.58844.peg.3781 or 6666666.58844.peg.3778 or 6666666.58844.peg.2162 or 6666666.58844.peg.520 or 6666666.58844.peg.2321 or 6666666.58844.peg.1543 or 6666666.58844.peg.2131 or 6666666.58844.peg.546 or 6666666.58844.peg.1537 or 6666666.58844.peg.1012 or 6666666.58844.peg.1221 or 6666666.58844.peg.547 or 6666666.58844.peg.3779) or (6666666.58844.peg.1015 or 6666666.58844.peg.515 or 6666666.58844.peg.1541 or 6666666.58844.peg.551) or (6666666.58844.peg.1165 or 6666666.58844.peg.513 or 6666666.58844.peg.1013 or 6666666.58844.peg.1539 or 6666666.58844.peg.549 or 6666666.58844.peg.2675)

13. L-alanyl-L-glutamate transport via ABC system (ALAGLUabc)
   L-alanyl-L-glutamate [extracellular space] + ATP [cytosol] + H2O [cytosol] => ADP [cytosol] + L-alanyl-L-glutamate [cytosol] + H+ [cytosol] + phosphate [cytosol]
   Genes: (6666666.58844.peg.550 or 6666666.58844.peg.1540 or 6666666.58844.peg.514 or 6666666.58844.peg.1016) or (6666666.58844.peg.3076 or 6666666.58844.peg.516 or 6666666.58844.peg.519 or 6666666.58844.peg.3781 or 6666666.58844.peg.3778 or 6666666.58844.peg.2162 or 6666666.58844.peg.520 or 6666666.58844.peg.2321 or 6666666.58844.peg.1543 or 6666666.58844.peg.2131 or 6666666.58844.peg.546 or 6666666.58844.peg.1537 or 6666666.58844.peg.1012 or 6666666.58844.peg.1221 or 6666666.58844.peg.547 or 6666666.58844.peg.3779) or (6666666.58844.peg.1015 or 6666666.58844.peg.515 or 6666666.58844.peg.1541 or 6666666.58844.peg.551) or (6666666.58844.peg.1165 or 6666666.58844.peg.513 or 6666666.58844.peg.1013 or 6666666.58844.peg.1539 or 6666666.58844.peg.549 or 6666666.58844.peg.2675)

14. L-alanylglycine transport via ABC system (ALAGLYabc)
   L-alanylglycine [extracellular space] + ATP [cytosol] + H2O [cytosol] => ADP [cytosol] + L-alanylglycine [cytosol] + H+ [cytosol] + phosphate [cytosol]
   Genes: (6666666.58844.peg.550 or 6666666.58844.peg.1540 or 6666666.58844.peg.514 or 6666666.58844.peg.1016) or (6666666.58844.peg.3076 or 6666666.58844.peg.516 or 6666666.58844.peg.519 or 6666666.58844.peg.3781 or 6666666.58844.peg.3778 or 6666666.58844.peg.2162 or 6666666.58844.peg.520 or 6666666.58844.peg.2321 or 6666666.58844.peg.1543 or 6666666.58844.peg.2131 or 6666666.58844.peg.546 or 6666666.58844.peg.1537 or 6666666.58844.peg.1012 or 6666666.58844.peg.1221 or 6666666.58844.peg.547 or 6666666.58844.peg.3779) or (6666666.58844.peg.1015 or 6666666.58844.peg.515 or 6666666.58844.peg.1541 or 6666666.58844.peg.551) or (6666666.58844.peg.1165 or 6666666.58844.peg.513 or 6666666.58844.peg.1013 or 6666666.58844.peg.1539 or 6666666.58844.peg.549 or 6666666.58844.peg.2675)

15. L-alanyl-L-histidine transport via ABC system (ALAHISabc)
   L-alanyl-L-histidine [extracellular space] + ATP [cytosol] + H2O [cytosol] => ADP [cytosol] + L-alanyl-L-histidine [cytosol] + H+ [cytosol] + phosphate [cytosol]
   Genes: (6666666.58844.peg.550 or 6666666.58844.peg.1540 or 6666666.58844.peg.514 or 6666666.58844.peg.1016) or (6666666.58844.peg.3076 or 6666666.58844.peg.516 or 6666666.58844.peg.519 or 6666666.58844.peg.3781 or 6666666.58844.peg.3778 or 6666666.58844.peg.2162 or 6666666.58844.peg.520 or 6666666.58844.peg.2321 or 6666666.58844.peg.1543 or 6666666.58844.peg.2131 or 6666666.58844.peg.546 or 6666666.58844.peg.1537 or 6666666.58844.peg.1012 or 6666666.58844.peg.1221 or 6666666.58844.peg.547 or 6666666.58844.peg.3779) or (6666666.58844.peg.1015 or 6666666.58844.peg.515 or 6666666.58844.peg.1541 or 6666666.58844.peg.551) or (6666666.58844.peg.1165 or 6666666.58844.peg.513 or 6666666.58844.peg.1013 or 6666666.58844.peg.1539 or 6666666.58844.peg.549 or 6666666.58844.peg.2675)

16. L-alanyl-L-leucine transport via ABC system (ALALEUabc)
   L-alanyl-L-leucine [extracellular space] + ATP [cytosol] + H2O [cytosol] => ADP [cytosol] + L-alanyl-L-leucine [cytosol] + H+ [cytosol] + phosphate [cytosol]
   Genes: (6666666.58844.peg.550 or 6666666.58844.peg.1540 or 6666666.58844.peg.514 or 6666666.58844.peg.1016) or (6666666.58844.peg.3076 or 6666666.58844.peg.516 or 6666666.58844.peg.519 or 6666666.58844.peg.3781 or 6666666.58844.peg.3778 or 6666666.58844.peg.2162 or 6666666.58844.peg.520 or 6666666.58844.peg.2321 or 6666666.58844.peg.1543 or 6666666.58844.peg.2131 or 6666666.58844.peg.546 or 6666666.58844.peg.1537 or 6666666.58844.peg.1012 or 6666666.58844.peg.1221 or 6666666.58844.peg.547 or 6666666.58844.peg.3779) or (6666666.58844.peg.1015 or 6666666.58844.peg.515 or 6666666.58844.peg.1541 or 6666666.58844.peg.551) or (6666666.58844.peg.1165 or 6666666.58844.peg.513 or 6666666.58844.peg.1013 or 6666666.58844.peg.1539 or 6666666.58844.peg.549 or 6666666.58844.peg.2675)

17. L-alanyl-L-threonine transport via ABC system (ALATHRabc)
   L-alanyl-L-threonine [extracellular space] + ATP [cytosol] + H2O [cytosol] => ADP [cytosol] + L-alanyl-L-threonine [cytosol] + H+ [cytosol] + phosphate [cytosol]
   Genes: (6666666.58844.peg.550 or 6666666.58844.peg.1540 or 6666666.58844.peg.514 or 6666666.58844.peg.1016) or (6666666.58844.peg.3076 or 6666666.58844.peg.516 or 6666666.58844.peg.519 or 6666666.58844.peg.3781 or 6666666.58844.peg.3778 or 6666666.58844.peg.2162 or 6666666.58844.peg.520 or 6666666.58844.peg.2321 or 6666666.58844.peg.1543 or 6666666.58844.peg.2131 or 6666666.58844.peg.546 or 6666666.58844.peg.1537 or 6666666.58844.peg.1012 or 6666666.58844.peg.1221 or 6666666.58844.peg.547 or 6666666.58844.peg.3779) or (6666666.58844.peg.1015 or 6666666.58844.peg.515 or 6666666.58844.peg.1541 or 6666666.58844.peg.551) or (6666666.58844.peg.1165 or 6666666.58844.peg.513 or 6666666.58844.peg.1013 or 6666666.58844.peg.1539 or 6666666.58844.peg.549 or 6666666.58844.peg.2675)

18. Alanine-Sodium symporter (ALAt4r)
   L-alanine [extracellular space] + Sodium [extracellular space] <=> L-alanine [cytosol] + Sodium [cytosol]
   Genes: 6666666.58844.peg.5331 or 6666666.58844.peg.3351 or 6666666.58844.peg.5344 or 6666666.58844.peg.5343 or 6666666.58844.peg.3061 or 6666666.58844.peg.994

19. arbutin transport via PEP:Pyr PTS (ARBTpts)
   Arbutin [extracellular space] + Phosphoenolpyruvate [cytosol] => Arbutin 6-phosphate [cytosol] + pyruvate [cytosol]
   Genes: 6666666.58844.peg.4340

20. L-arabinose transport via ABC system (ARBabc), EC 3.6.3.17
   L-arabinose [extracellular space] + ATP [cytosol] + H2O [cytosol] => ADP [cytosol] + L-arabinose [cytosol] + H+ [cytosol] + phosphate [cytosol]
   Genes: 6666666.58844.peg.2278

21. L arginine transport in via proton symport (ARGt2)
   L-argininium(1+) [extracellular space] + H+ [extracellular space] => L-argininium(1+) [cytosol] + H+ [cytosol]
   Genes: 6666666.58844.peg.1060 or 6666666.58844.peg.3212 or 6666666.58844.peg.1059 or 6666666.58844.peg.791 or 6666666.58844.peg.999

22. Y+Lat2 Utilized Transport (r1667)
   L-argininium(1+) [extracellular space] + Ornithine [cytosol] <=> L-argininium(1+) [cytosol] + Ornithine [extracellular space]
   Genes: 6666666.58844.peg.1226 or 6666666.58844.peg.2572

23. arsenobetaine transport in via ABC system (ARSENBabc)
   Arsenobetaine [extracellular space] + ATP [cytosol] + H2O [cytosol] => ADP [cytosol] + Arsenobetaine [cytosol] + H+ [cytosol] + phosphate [cytosol]
   Genes: (6666666.58844.peg.3019 or 6666666.58844.peg.2571) and (6666666.58844.peg.2570 or 6666666.58844.peg.3018) and (6666666.58844.peg.3017 or 6666666.58844.peg.2571)

24. arsenobetaine transport in via proton symport (ARSENBt2)
   Arsenobetaine [extracellular space] + H+ [extracellular space] <=> Arsenobetaine [cytosol] + H+ [cytosol]
   Genes: 6666666.58844.peg.5536 or 6666666.58844.peg.910

25. L-asparagine reversible transport via proton symport (ASNt2r)
   L-asparagine [extracellular space] + H+ [extracellular space] <=> L-asparagine [cytosol] + H+ [cytosol]

26. arsenite transport via diffusion (ASO3t)
   arsenite [extracellular space] <=> arsenite [cytosol]
   Genes: 6666666.58844.peg.5184 or 6666666.58844.peg.5522

27. Arsenate transport via permease (ASO4t)
   arsenate [extracellular space] <=> arsenate [cytosol]
   Genes: 6666666.58844.peg.5184 or 6666666.58844.peg.5522

28. Transport of (R)-3-hydroxybutanoate [extraorganism-cytosol](passive) (BHBtp)
   (R)-3-hydroxybutyrate [extracellular space] <=> (R)-3-hydroxybutyrate [cytosol]
   Genes: 6666666.58844.peg.2514

29. R R butanediol transport inout via diffusion reversible (BTDt1_RR)
   R R 2 3 Butanediol [cytosol] <=> R R 2 3 Butanediol [extracellular space]

30. Biotin transport via ABC system (BTNabc)
   ATP [cytosol] + Biotin [extracellular space] + H2O [cytosol] => ADP [cytosol] + Biotin [cytosol] + H+ [cytosol] + phosphate [cytosol]
   Genes: 6666666.58844.peg.3828 or 6666666.58844.peg.5190

31. butanesulfonate transport via ABC system (BUTSO3abc)
   ATP [cytosol] + butanesulfonate [extracellular space] + H2O [cytosol] => ADP [cytosol] + butanesulfonate [cytosol] + H+ [cytosol] + phosphate [cytosol]
   Genes: 6666666.58844.peg.3147 and (6666666.58844.peg.3144 or 6666666.58844.peg.3146) and 6666666.58844.peg.3148

32. Butyrate transport via proton symport (BUTt2)
   butyrate [extracellular space] + H+ [extracellular space] => butyrate [cytosol] + H+ [cytosol]
   Genes: 6666666.58844.peg.3504

33. Calcium transport via proton antiport, irreversible (CAt4i)
   calcium(2+) [extracellular space] + H+ [cytosol] => calcium(2+) [cytosol] + H+ [extracellular space]
   Genes: 6666666.58844.peg.779

34. cadmium transport out via ABC system (CD2abc1), EC 3.6.3.3, 3.6.3.46
   ATP [cytosol] + Cadmium [cytosol] + H2O [cytosol] => ADP [cytosol] + Cadmium [extracellular space] + H+ [cytosol] + phosphate [cytosol]
   Genes: 6666666.58844.peg.3947 or 6666666.58844.peg.769

35. cadmium transport out via antiport, reversible (CD2t6r)
   Cadmium [cytosol] + H+ [extracellular space] + potassium [extracellular space] <=> Cadmium [extracellular space] + H+ [cytosol] + potassium [cytosol]
   Genes: 6666666.58844.peg.2069

36. potassium transport via uniport reversible (facilitated diffusion) (Kt1r)
   potassium [extracellular space] <=> potassium [cytosol]
   Genes: 6666666.58844.peg.2554 or 6666666.58844.peg.5784

37. potassium proton antiporter irreversible (Kt3)
   H+ [extracellular space] + potassium [cytosol] => H+ [cytosol] + potassium [extracellular space]
   Genes: 6666666.58844.peg.1662 or 6666666.58844.peg.4263

38. H+/K+ Gastric/Non-Gastric P-ATPase And ABC ATPase (HKt), EC 3.6.3.10, 3.6.3.12
   ATP [cytosol] + H2O [cytosol] + potassium [extracellular space] => ADP [cytosol] + H+ [extracellular space] + potassium [cytosol] + phosphate [cytosol]
   Genes: 6666666.58844.peg.1096 or 6666666.58844.peg.1098 or 6666666.58844.peg.1097

39. Zinc transport out via antiport (ZN2t4)
   H+ [extracellular space] + potassium [extracellular space] + Zinc [cytosol] <=> H+ [cytosol] + potassium [cytosol] + Zinc [extracellular space]
   Genes: 6666666.58844.peg.2069

40. zinc transport via ABC system (ZNabc), EC 3.6.3.5
   ATP [cytosol] + H2O [cytosol] + Zinc [extracellular space] => ADP [cytosol] + H+ [cytosol] + phosphate [cytosol] + Zinc [cytosol]
   Genes: 6666666.58844.peg.4572 and 6666666.58844.peg.2315 and 6666666.58844.peg.4571

41. cellobiose transport via PEPPyr PTS (CELBpts)
   cellobiose [extracellular space] + Phosphoenolpyruvate [cytosol] => 6-Phospho-beta-D-glucosyl-(1,4)-D-glucose [cytosol] + pyruvate [cytosol]
   Genes: (6666666.58844.peg.5500 or 6666666.58844.peg.1154 or 6666666.58844.peg.5508) or ((6666666.58844.peg.5499 or 6666666.58844.peg.5507 or 6666666.58844.peg.1155) and (6666666.58844.peg.1153 or 6666666.58844.peg.5506 or 6666666.58844.peg.5498))

42. L-cysteinylglycine transport via ABC system (CGLYabc)
   ATP [cytosol] + L-cysteinylglycine [extracellular space] + H2O [cytosol] => ADP [cytosol] + L-cysteinylglycine [cytosol] + H+ [cytosol] + phosphate [cytosol]
   Genes: (6666666.58844.peg.550 or 6666666.58844.peg.1540 or 6666666.58844.peg.514 or 6666666.58844.peg.1016) or (6666666.58844.peg.3076 or 6666666.58844.peg.516 or 6666666.58844.peg.519 or 6666666.58844.peg.3781 or 6666666.58844.peg.3778 or 6666666.58844.peg.2162 or 6666666.58844.peg.520 or 6666666.58844.peg.2321 or 6666666.58844.peg.1543 or 6666666.58844.peg.2131 or 6666666.58844.peg.546 or 6666666.58844.peg.1537 or 6666666.58844.peg.1012 or 6666666.58844.peg.1221 or 6666666.58844.peg.547 or 6666666.58844.peg.3779) or (6666666.58844.peg.1015 or 6666666.58844.peg.515 or 6666666.58844.peg.1541 or 6666666.58844.peg.551) or (6666666.58844.peg.1165 or 6666666.58844.peg.513 or 6666666.58844.peg.1013 or 6666666.58844.peg.1539 or 6666666.58844.peg.549 or 6666666.58844.peg.2675)

43. choline transport via proton symport, reversible (CHLt2r)
   Choline [extracellular space] + H+ [extracellular space] <=> Choline [cytosol] + H+ [cytosol]
   Genes: 6666666.58844.peg.5748

44. CO2 Transporter via Diffusion (CO2t)
   CO2 [extracellular space] <=> CO2 [cytosol]

45. cobalt transport in/out via permease (no H+) (COBALTt5)
   Co2+ [cytosol] <=> Co2+ [extracellular space]
   Genes: 6666666.58844.peg.3361 or 6666666.58844.peg.4378 or 6666666.58844.peg.2330

46. Crotono-betaine ABC transport (CTBTabc)
   ATP [cytosol] + crotonobetaine [extracellular space] + H2O [cytosol] => ADP [cytosol] + crotonobetaine [cytosol] + H+ [cytosol] + phosphate [cytosol]
   Genes: (6666666.58844.peg.3019 or 6666666.58844.peg.2571) and (6666666.58844.peg.2570 or 6666666.58844.peg.3018) and (6666666.58844.peg.3017 or 6666666.58844.peg.2571)

47. L-cysteine transport via ABC system (CYSabc), EC 3.6.3.21
   ATP [cytosol] + L-cysteine [extracellular space] + H2O [cytosol] => ADP [cytosol] + L-cysteine [cytosol] + H+ [cytosol] + phosphate [cytosol]
   Genes: 6666666.58844.peg.3718

48. Cytidine Transport in via Proton Symport, Reversible (CYTDt2r)
   Cytidine [extracellular space] + H+ [extracellular space] <=> Cytidine [cytosol] + H+ [cytosol]
   Genes: 6666666.58844.peg.5340 or 6666666.58844.peg.5341 or 6666666.58844.peg.653 or 6666666.58844.peg.3206 or 6666666.58844.peg.960 or 6666666.58844.peg.2182 or 6666666.58844.peg.5532

49. deoxyadenosine transport in via proton symport reversible (DADNt2r)
   2-deoxyadenosine [extracellular space] + H+ [extracellular space] <=> 2-deoxyadenosine [cytosol] + H+ [cytosol]
   Genes: 6666666.58844.peg.5340 or 6666666.58844.peg.5341 or 6666666.58844.peg.653 or 6666666.58844.peg.3206 or 6666666.58844.peg.960 or 6666666.58844.peg.2182 or 6666666.58844.peg.5532

50. D-Alanine Transport via Proton Symport (DALAt2r)
   D-alanine [extracellular space] + H+ [extracellular space] <=> D-alanine [cytosol] + H+ [cytosol]
   Genes: (6666666.58844.peg.1048) or 6666666.58844.peg.1048

51. deoxycytidine transport in via proton symport reversible (DCYTt2r)
   Deoxycytidine [extracellular space] + H+ [extracellular space] <=> Deoxycytidine [cytosol] + H+ [cytosol]
   Genes: 6666666.58844.peg.5340 or 6666666.58844.peg.5341 or 6666666.58844.peg.653 or 6666666.58844.peg.3206 or 6666666.58844.peg.960 or 6666666.58844.peg.2182 or 6666666.58844.peg.5532

52. Fatty acid (dodecanoate) transport via facilitated irreversible diffusion (DDCAt)
   laurate [extracellular space] <=> laurate [cytosol]

53. Dextrin uptake via ABC transporter (DEXTRINabc)
   ATP [cytosol] + Dextrin [extracellular space] + H2O [cytosol] => ADP [cytosol] + Dextrin [cytosol] + H+ [cytosol] + phosphate [cytosol]

54. deoxyguanosine transport in via proton symport (DGSNt2)
   Deoxyguanosine [extracellular space] + H+ [extracellular space] => Deoxyguanosine [cytosol] + H+ [cytosol]
   Genes: 6666666.58844.peg.5340 or 6666666.58844.peg.5341 or 6666666.58844.peg.653 or 6666666.58844.peg.3206 or 6666666.58844.peg.960 or 6666666.58844.peg.2182 or 6666666.58844.peg.5532

55. deoxyinosine transport in via proton symport (DINSt2)
   Deoxyinosine [extracellular space] + H+ [extracellular space] => Deoxyinosine [cytosol] + H+ [cytosol]
   Genes: 6666666.58844.peg.5340 or 6666666.58844.peg.5341 or 6666666.58844.peg.653 or 6666666.58844.peg.3206 or 6666666.58844.peg.960 or 6666666.58844.peg.2182 or 6666666.58844.peg.5532

56. Deoxyribose transport via ABC system (DRIBabc)
   ATP [cytosol] + 2-deoxy-D-ribose [extracellular space] + H2O [cytosol] => ADP [cytosol] + 2-deoxy-D-ribose [cytosol] + H+ [cytosol] + phosphate [cytosol]
   Genes: 6666666.58844.peg.1025 and (6666666.58844.peg.3397 or 6666666.58844.peg.1110 or 6666666.58844.peg.1023) and (6666666.58844.peg.1024 or 6666666.58844.peg.1109) and 6666666.58844.peg.1022

57. d_Serine transport via proton symport (DSERt2r)
   H+ [extracellular space] + D-serine [extracellular space] <=> H+ [cytosol] + D-serine [cytosol]
   Genes: 6666666.58844.peg.1048

58. deoxyuridine transport in via proton symport (DURIt2)
   Deoxyuridine [extracellular space] + H+ [extracellular space] => Deoxyuridine [cytosol] + H+ [cytosol]
   Genes: 6666666.58844.peg.5340 or 6666666.58844.peg.5341 or 6666666.58844.peg.653 or 6666666.58844.peg.3206 or 6666666.58844.peg.960 or 6666666.58844.peg.2182 or 6666666.58844.peg.5532

59. D-Lactate Transport via Proton Symport (D_LACt2)
   H+ [extracellular space] + (R)-lactate [extracellular space] <=> H+ [cytosol] + (R)-lactate [cytosol]

60. Na+ lactate / malate H+ antiporter (MALLACDt)
   H+ [cytosol] + (R)-lactate [extracellular space] + (S)-malate(2-) [cytosol] + Sodium [extracellular space] <=> H+ [extracellular space] + (R)-lactate [cytosol] + (S)-malate(2-) [extracellular space] + Sodium [cytosol]
   Genes: 6666666.58844.peg.2074

61. malate-H+/na1[c]-lactate antiporter (L_LACNa1t)
   2 H+ [extracellular space] + (S)-lactate [cytosol] + (S)-malate(2-) [extracellular space] + Sodium [cytosol] <=> 2 H+ [cytosol] + (S)-lactate [extracellular space] + (S)-malate(2-) [cytosol] + Sodium [extracellular space]
   Genes: 6666666.58844.peg.2074

62. L-lactate reversible transport via proton symport irreversible (L_LACt2)
   H+ [extracellular space] + (S)-lactate [extracellular space] => H+ [cytosol] + (S)-lactate [cytosol]

63. na1[c]/malate symporter (MALNAt)
   (S)-malate(2-) [extracellular space] + Sodium [extracellular space] <=> (S)-malate(2-) [cytosol] + Sodium [cytosol]
   Genes: 6666666.58844.peg.2074

64. Malate transport via proton symport (2 H) (MALt2_2)
   2 H+ [extracellular space] + (S)-malate(2-) [extracellular space] => 2 H+ [cytosol] + (S)-malate(2-) [cytosol]
   Genes: 6666666.58844.peg.3782

65. ethanesulfonate transport via ABC system (ETHSO3abc)
   ATP [cytosol] + ethanesulfonate [extracellular space] + H2O [cytosol] => ADP [cytosol] + ethanesulfonate [cytosol] + H+ [cytosol] + phosphate [cytosol]
   Genes: 6666666.58844.peg.3147 and (6666666.58844.peg.3144 or 6666666.58844.peg.3146) and 6666666.58844.peg.3148

66. Ethanol Reversible Transport (ETOHt)
   ethanol [extracellular space] <=> ethanol [cytosol]

67. iron (II) transport via ABC system (FE2abc)
   ATP [cytosol] + Fe2+ [extracellular space] + H2O [cytosol] => ADP [cytosol] + Fe2+ [cytosol] + H+ [cytosol] + phosphate [cytosol]
   Genes: 6666666.58844.peg.1069 or 6666666.58844.peg.1070 or 6666666.58844.peg.5100

68. iron (III) transport via ABC system (FE3abc), EC 3.6.3.30
   ATP [cytosol] + Fe3+ [extracellular space] + H2O [cytosol] => ADP [cytosol] + Fe3+ [cytosol] + H+ [cytosol] + phosphate [cytosol]

69. iron (III) dicitrate transport via ABC system (FEDCabc)
   ATP [cytosol] + 2 Citrate [extracellular space] + Fe3+ [extracellular space] + H2O [cytosol] => ADP [cytosol] + 2 Citrate [cytosol] + Fe3+ [cytosol] + H+ [cytosol] + phosphate [cytosol]
   Genes: 6666666.58844.peg.2546 or 6666666.58844.peg.3673

70. Active Transport (r1088)
   Citrate [extracellular space] + H+ [extracellular space] <=> Citrate [cytosol] + H+ [cytosol]

71. formate transport in via proton symport (FORt2r)
   Formate [extracellular space] + H+ [extracellular space] <=> Formate [cytosol] + H+ [cytosol]

72. D-fructose transport via PEP:Pyr PTS (FRUpts)
   D-Fructose [extracellular space] + Phosphoenolpyruvate [cytosol] => D-Fructose 1-phosphate [cytosol] + pyruvate [cytosol]
   Genes: 6666666.58844.peg.4340 and 6666666.58844.peg.3935 and 6666666.58844.peg.3935 and 6666666.58844.peg.3935

73. D-fructose transport in via proton symport reversible (FRUt2r)
   D-Fructose [extracellular space] + H+ [extracellular space] <=> D-Fructose [cytosol] + H+ [cytosol]

74. Fumarate transport via proton symport (2 H) (FUMt2_2)
   Fumarate [extracellular space] + 2 H+ [extracellular space] => Fumarate [cytosol] + 2 H+ [cytosol]
   Genes: 6666666.58844.peg.3782

75. Galactitol transport via PEP:Pyr PTS (GALTpts)
   galactitol [extracellular space] + Phosphoenolpyruvate [cytosol] => Galactitol 1-phosphate [cytosol] + pyruvate [cytosol]
   Genes: 6666666.58844.peg.4340

76. D-glucosamine transport via PEP:Pyr PTS (GAMpts)
   D-Glucosamine [extracellular space] + Phosphoenolpyruvate [cytosol] => D-Glucosamine 6-phosphate [cytosol] + pyruvate [cytosol]
   Genes: 6666666.58844.peg.4340

77. gbbtn[c] ABC transport (GBBTNabc)
   ATP [cytosol] + gamma-butyrobetaine [extracellular space] + H2O [cytosol] => ADP [cytosol] + gamma-butyrobetaine [cytosol] + H+ [cytosol] + phosphate [cytosol]
   Genes: (6666666.58844.peg.3019 or 6666666.58844.peg.2571) and (6666666.58844.peg.2570 or 6666666.58844.peg.3018) and (6666666.58844.peg.3017 or 6666666.58844.peg.2571)

78. Glycoaldehydye reversible transport (GCALDt)
   glycolaldehyde [extracellular space] <=> glycolaldehyde [cytosol]

79. D-gluconate transport via proton symport, reversible (GLCNt2r)
   D-gluconate [extracellular space] + H+ [extracellular space] <=> D-gluconate [cytosol] + H+ [cytosol]
   Genes: 6666666.58844.peg.492

80. D-glucose transport via ABC system (GLCabc), EC 3.6.3.17
   ATP [cytosol] + D-glucose [extracellular space] + H2O [cytosol] => ADP [cytosol] + D-glucose [cytosol] + H+ [cytosol] + phosphate [cytosol]
   Genes: 6666666.58844.peg.2278

81. D-glucose transport via PEP:Pyr PTS (GLCpts)
   D-glucose [extracellular space] + Phosphoenolpyruvate [cytosol] => D-Glucose 6-phosphate [cytosol] + pyruvate [cytosol]
   Genes: (6666666.58844.peg.4340 and 6666666.58844.peg.5623) or (6666666.58844.peg.717 and 6666666.58844.peg.717) or (6666666.58844.peg.5623)

82. L-glutamine transport via ABC system (GLNabc), EC 3.6.3.21
   ATP [cytosol] + L-glutamine [extracellular space] + H2O [cytosol] => ADP [cytosol] + L-glutamine [cytosol] + H+ [cytosol] + phosphate [cytosol]
   Genes: 6666666.58844.peg.996 and 6666666.58844.peg.4443

83. L-glutamate transport via proton symport, reversible (GLUt2r)
   L-glutamate(1-) [extracellular space] + H+ [extracellular space] <=> L-glutamate(1-) [cytosol] + H+ [cytosol]
   Genes: 6666666.58844.peg.1743 or (6666666.58844.peg.2100 or 6666666.58844.peg.1787)

84. Glycyl-L-asparagine transport via ABC system (GLYASNabc)
   ATP [cytosol] + Glycyl-L-asparagine [extracellular space] + H2O [cytosol] => ADP [cytosol] + Glycyl-L-asparagine [cytosol] + H+ [cytosol] + phosphate [cytosol]
   Genes: (6666666.58844.peg.550 or 6666666.58844.peg.1540 or 6666666.58844.peg.514 or 6666666.58844.peg.1016) or (6666666.58844.peg.3076 or 6666666.58844.peg.516 or 6666666.58844.peg.519 or 6666666.58844.peg.3781 or 6666666.58844.peg.3778 or 6666666.58844.peg.2162 or 6666666.58844.peg.520 or 6666666.58844.peg.2321 or 6666666.58844.peg.1543 or 6666666.58844.peg.2131 or 6666666.58844.peg.546 or 6666666.58844.peg.1537 or 6666666.58844.peg.1012 or 6666666.58844.peg.1221 or 6666666.58844.peg.547 or 6666666.58844.peg.3779) or (6666666.58844.peg.1015 or 6666666.58844.peg.515 or 6666666.58844.peg.1541 or 6666666.58844.peg.551) or (6666666.58844.peg.1165 or 6666666.58844.peg.513 or 6666666.58844.peg.1013 or 6666666.58844.peg.1539 or 6666666.58844.peg.549 or 6666666.58844.peg.2675)

85. Glycyl-L-aspartate transport via ABC system (GLYASPabc)
   ATP [cytosol] + Glycyl-L-aspartate [extracellular space] + H2O [cytosol] => ADP [cytosol] + Glycyl-L-aspartate [cytosol] + H+ [cytosol] + phosphate [cytosol]
   Genes: (6666666.58844.peg.550 or 6666666.58844.peg.1540 or 6666666.58844.peg.514 or 6666666.58844.peg.1016) or (6666666.58844.peg.3076 or 6666666.58844.peg.516 or 6666666.58844.peg.519 or 6666666.58844.peg.3781 or 6666666.58844.peg.3778 or 6666666.58844.peg.2162 or 6666666.58844.peg.520 or 6666666.58844.peg.2321 or 6666666.58844.peg.1543 or 6666666.58844.peg.2131 or 6666666.58844.peg.546 or 6666666.58844.peg.1537 or 6666666.58844.peg.1012 or 6666666.58844.peg.1221 or 6666666.58844.peg.547 or 6666666.58844.peg.3779) or (6666666.58844.peg.1015 or 6666666.58844.peg.515 or 6666666.58844.peg.1541 or 6666666.58844.peg.551) or (6666666.58844.peg.1165 or 6666666.58844.peg.513 or 6666666.58844.peg.1013 or 6666666.58844.peg.1539 or 6666666.58844.peg.549 or 6666666.58844.peg.2675)

86. Glycine betaine transport via ABC system (GLYBabc)
   ATP [cytosol] + glycine betaine [extracellular space] + H2O [cytosol] => ADP [cytosol] + glycine betaine [cytosol] + H+ [cytosol] + phosphate [cytosol]
   Genes: ((6666666.58844.peg.3019 or 6666666.58844.peg.2571) and (6666666.58844.peg.2570 or 6666666.58844.peg.3018) and (6666666.58844.peg.3017 or 6666666.58844.peg.2571)) or (6666666.58844.peg.2570 or 6666666.58844.peg.3018)

87. Glycine betaine transport via proton symport, reversible (GLYBt2r)
   glycine betaine [extracellular space] + H+ [extracellular space] <=> glycine betaine [cytosol] + H+ [cytosol]
   Genes: 6666666.58844.peg.5536 or 6666666.58844.peg.910

88. sn-Glycerol 3-phosphate transport via ABC system (GLYC3Pabc), EC 3.6.3.20
   ATP [cytosol] + Glycerol 3-phosphate [extracellular space] + H2O [cytosol] => ADP [cytosol] + Glycerol 3-phosphate [cytosol] + H+ [cytosol] + phosphate [cytosol]
   Genes: 6666666.58844.peg.926 or 6666666.58844.peg.925 or 6666666.58844.peg.927 or 6666666.58844.peg.924

89. glycerol-3-phosphate transport in via proton symport (GLYC3Pt)
   Glycerol 3-phosphate [extracellular space] + H+ [extracellular space] <=> Glycerol 3-phosphate [cytosol] + H+ [cytosol]
   Genes: 6666666.58844.peg.1017

90. Gly-Cys ABC transporter (GLYCYSabc)
   ATP [cytosol] + Gly-Cys [extracellular space] + H2O [cytosol] => ADP [cytosol] + Gly-Cys [cytosol] + H+ [cytosol] + phosphate [cytosol]
   Genes: (6666666.58844.peg.550 or 6666666.58844.peg.1540 or 6666666.58844.peg.514 or 6666666.58844.peg.1016) or (6666666.58844.peg.3076 or 6666666.58844.peg.516 or 6666666.58844.peg.519 or 6666666.58844.peg.3781 or 6666666.58844.peg.3778 or 6666666.58844.peg.2162 or 6666666.58844.peg.520 or 6666666.58844.peg.2321 or 6666666.58844.peg.1543 or 6666666.58844.peg.2131 or 6666666.58844.peg.546 or 6666666.58844.peg.1537 or 6666666.58844.peg.1012 or 6666666.58844.peg.1221 or 6666666.58844.peg.547 or 6666666.58844.peg.3779) or (6666666.58844.peg.1015 or 6666666.58844.peg.515 or 6666666.58844.peg.1541 or 6666666.58844.peg.551) or (6666666.58844.peg.1165 or 6666666.58844.peg.513 or 6666666.58844.peg.1013 or 6666666.58844.peg.1539 or 6666666.58844.peg.549 or 6666666.58844.peg.2675)